PlantCoreMetabolism v2.0.0 (corihart/Thesis_code): xanthophyllcycle, antheraxanthinandviolaxanthinbiosynthesis
Organism: an organism or community that the file does not name
4 reactions.

1. RXN-7978:NIL (RXN_7978_p), EC 1.14.13.90
   CPD1F-130 + 2 Reduced_ferredoxins + OXYGEN-MOLECULE + 2 H+ → H2O + 2 Oxidized_ferredoxins + CPD1F-131  (plastid)

2. RXN-7979:NIL (RXN_7979_p), EC 1.14.13.90
   CPD1F-131 + 2 Reduced_ferredoxins + OXYGEN-MOLECULE + 2 H+ → CPD1F-133 + H2O + 2 Oxidized_ferredoxins  (plastid)

3. RXN-7984:NIL (RXN_7984_p), EC 1.10.99.3
   CPD1F-133 + L-Ascorbate → CPD1F-131 + H2O + L-DEHYDRO-ASCORBATE  (plastid)

4. RXN-7985:NIL (RXN_7985_p), EC 1.10.99.3
   CPD1F-131 + L-Ascorbate → CPD1F-130 + H2O + L-DEHYDRO-ASCORBATE  (plastid)